Model Exported from COBRA Toolbox (emilpaulitz/PCM): Oxidative phosphate pentose cycle
Organism: Arabidopsis thaliana
8 reactions and 8 genes.

- alpha-D-Glucose 6-phosphate <=> 2 H+, proton + beta-D-glucose 6-phosphate in the chloroplast. alpha-D-Glucose 6-phosphate ketol-isomerase (EC 5.3.1.9, 5.1.3.15), encoded by lcl_NC_016134.3_prot_XP_003578256.1_4282.
- ThPP, Thiamine pyrophosphate + 2 H+, proton + Xylulose 5-phosphate <=> Glyceraldehyde 3-phosphate + alpha,beta-Dihydroxyethyl-TPP in the chloroplast. D-xylulose-5-phosphate:thiamin diphosphate glycolaldehydetransferase; (EC 2.2.1.1), encoded by LOC100841910.
- 2 H+, proton + Glyceraldehyde 3-phosphate + Sedoheptulose 7-phosphate <=> D-Fructose 6-phosphate + Erythrose 4-phosphate in the chloroplast. sedoheptulose-7-phosphate:D-glyceraldehyde-3-phosphate glyceronetransferase (EC 2.2.1.2), encoded by LOC100830710 or lcl_NC_016132.3_prot_XP_003564974.1_8036 or lcl_NC_016132.3_prot_XP_024314302.1_8037.
- alpha-D-Glucose 6-phosphate <=> D-Fructose 6-phosphate in the chloroplast. alpha-D-Glucose 6-phosphate ketol-isomerase (EC 5.3.1.9), encoded by LOC100828035 or lcl_NC_016134.3_prot_XP_003578256.1_4282.
- ThPP, Thiamine pyrophosphate + 2 H+, proton + Sedoheptulose 7-phosphate <=> D-Ribose 5-phosphate + alpha,beta-Dihydroxyethyl-TPP in the chloroplast. D-sedoheptulose-7-phosphate:thiamin diphosphate glycolaldehydetransferase (EC 2.2.1.1), encoded by LOC100841910.
- D-Ribose 5-phosphate <=> Ribulose 5-phosphate in the chloroplast. D-ribose-5-phosphate aldose-ketose-isomerase (EC 5.3.1.6), no gene assigned.
- Ribulose 5-phosphate <=> Xylulose 5-phosphate in the chloroplast. D-Ribulose-5-phosphate 3-epimerase (EC 5.1.3.1), no gene assigned.
- Nicotinamide adenine dinucleotide phosphate + beta-D-glucose 6-phosphate => Nicotinamide adenine dinucleotide phosphate - reduced + H+, proton + Glucono-delta-lactone-6-phosphate in the chloroplast. beta-D-glucose-6-phosphate:NADP+ 1-oxoreductase (EC 1.1.1.49), encoded by LOC100833239 or lcl_NC_016135.3_prot_XP_003581458.1_542.